NausubeliERTm2 (maureencarey/paradigm): Nucleotide Metabolism
Organism: an organism or community that the file does not name
7 reactions and 5 genes.
The model file names no subsystems; reactions are grouped by the subsystem or pathway that their identifiers have in BiGG, VMH, KEGG or MetaCyc, so a group may be only a fragment of its pathway.

1. NTP2
   DATP + H2O → DADP + H+ + Phosphate  (cytoplasm)
   Genes: NERG_02472-t26_1-p1

2. DTTP nucleotidohydrolase, EC 3.6.1.39, 3.6.1.5
   DTTP + H2O → DTDP + H+ + Phosphate  (cytoplasm)
   Genes: NERG_02054-t26_1-p1 or NERG_02472-t26_1-p1

3. 5-Methylcytosine aminohydrolase, EC 3.5.4.1
   5-Methylcytosine + H2O + H+ → Ammonium + Thymine  (cytoplasm)
   Genes: NERG_01215-t26_1-p1

4. NTP8, EC 3.6.1.39
   DUTP + H2O → DUDP + H+ + Phosphate  (cytoplasm)
   Genes: NERG_02472-t26_1-p1

5. CTP synthase  NH3, EC 6.3.4.2
   ATP + Ammonium + UTP → ADP + CTP + 2 H+ + Phosphate  (cytoplasm)
   Genes: NERG_01627-t26_1-p1

6. CMP deaminase, EC 3.5.4.12
   CMP + H2O + H+ → Ammonium + UMP  (cytoplasm)
   Genes: NERG_00905-t26_1-p1

7. NTP6, EC 3.6.1.15
   DCTP + H2O → DCDP + H+ + Phosphate  (cytoplasm)
   Genes: NERG_02472-t26_1-p1